One subsystem of Mada85 (Talon-Jost/SynCom), a genome-scale metabolic model of an organism or community that the file does not name: 23 reactions and 13 genes.

1. 2,5-dioxopentanoate:NADP+ 5-oxidoreductase, EC 1.2.1.26
   H2O + NADP + 2,5-Dioxopentanoate <-> 2 H+ + 2-Oxoglutarate + NADPH  (cytosol)
   Genes: gnl_DSMZ_unitig_0_quiver_consensus_1029169_1030584 or gnl_DSMZ_unitig_0_quiver_consensus_1041506_1042924 or gnl_DSMZ_unitig_0_quiver_consensus_1611197_1609722 or gnl_DSMZ_unitig_0_quiver_consensus_2522823_2521333 or gnl_DSMZ_unitig_0_quiver_consensus_2972428_2973930 or gnl_DSMZ_unitig_0_quiver_consensus_3159363_3157924 or gnl_DSMZ_unitig_0_quiver_consensus_3275098_3273671
   KEGG R00264; MetaNetX MNXR106443

2. Acetaldehyde:NAD+ oxidoreductase, EC 1.2.1.5
   H2O + NAD + Acetaldehyde -> 2 H+ + NADH + Acetate  (cytosol)
   Genes: gnl_DSMZ_unitig_0_quiver_consensus_1029169_1030602 or gnl_DSMZ_unitig_0_quiver_consensus_1041506_1042924 or gnl_DSMZ_unitig_0_quiver_consensus_1611197_1609722 or gnl_DSMZ_unitig_0_quiver_consensus_2522847_2521372 or gnl_DSMZ_unitig_0_quiver_consensus_2972428_2973930 or gnl_DSMZ_unitig_0_quiver_consensus_3159363_3157924
   KEGG R00710; MetaNetX MNXR95749

3. 3-aminopropanal:NAD+ oxidoreductase, EC 1.2.1.19, 1.5.1.35
   2 H+ + NADH + beta-Alanine <-> H2O + NAD + 3-Aminopropanal  (cytosol)
   Genes: gnl_DSMZ_unitig_0_quiver_consensus_1029175_1030575 or gnl_DSMZ_unitig_0_quiver_consensus_1041506_1042924 or gnl_DSMZ_unitig_0_quiver_consensus_1611197_1609722 or gnl_DSMZ_unitig_0_quiver_consensus_2522847_2521372 or gnl_DSMZ_unitig_0_quiver_consensus_2972428_2973930 or gnl_DSMZ_unitig_0_quiver_consensus_3159363_3157924
   KEGG R00904; MetaNetX MNXR95748

4. D-Glyceraldehyde:NAD+ oxidoreductase, EC 1.2.1.3, 1.1.1.70
   H2O + NAD + D-Glyceraldehyde -> 2 H+ + NADH + Glycerate  (cytosol)
   Genes: gnl_DSMZ_unitig_0_quiver_consensus_1029169_1030584 or gnl_DSMZ_unitig_0_quiver_consensus_1041506_1042924 or gnl_DSMZ_unitig_0_quiver_consensus_1611197_1609722 or gnl_DSMZ_unitig_0_quiver_consensus_2972428_2973930 or gnl_DSMZ_unitig_0_quiver_consensus_3159363_3157924
   KEGG R01752; MetaNetX MNXR100310

5. 4-Aminobutyraldehyde:NAD+ oxidoreductase, EC 1.2.1.3, 1.1.1.70
   H2O + NADP + 4-Aminobutanal -> 2 H+ + NADPH + GABA  (cytosol)
   Genes: gnl_DSMZ_unitig_0_quiver_consensus_1029169_1030584 or gnl_DSMZ_unitig_0_quiver_consensus_1041506_1042924 or gnl_DSMZ_unitig_0_quiver_consensus_1611197_1609722 or gnl_DSMZ_unitig_0_quiver_consensus_2972428_2973930 or gnl_DSMZ_unitig_0_quiver_consensus_3159363_3157924
   KEGG R01986; MetaNetX MNXR94991

6. 4-aminobutanal:NAD+ 1-oxidoreductase, EC 1.2.1.19, 1.5.1.35
   H2O + NAD + 4-Aminobutanal -> 2 H+ + NADH + GABA  (cytosol)
   Genes: gnl_DSMZ_unitig_0_quiver_consensus_1029175_1030575 or gnl_DSMZ_unitig_0_quiver_consensus_1041506_1042924 or gnl_DSMZ_unitig_0_quiver_consensus_1611197_1609722 or gnl_DSMZ_unitig_0_quiver_consensus_2972428_2973930 or gnl_DSMZ_unitig_0_quiver_consensus_3159363_3157924
   KEGG R02549; MetaNetX MNXR95191

7. Indole-3-acetaldehyde:NAD+ oxidoreductase, EC 1.2.1.3, 1.1.1.70
   H2O + NAD + Indoleacetaldehyde <-> 2 H+ + NADH + Indoleacetate  (cytosol)
   Genes: gnl_DSMZ_unitig_0_quiver_consensus_1029169_1030584 or gnl_DSMZ_unitig_0_quiver_consensus_1041506_1042924 or gnl_DSMZ_unitig_0_quiver_consensus_1611197_1609722 or gnl_DSMZ_unitig_0_quiver_consensus_2972428_2973930 or gnl_DSMZ_unitig_0_quiver_consensus_3159363_3157924
   KEGG R02678; MetaNetX MNXR95744

8. 2-Propyn-1-al:NAD+ oxidoreductase, EC 1.2.1.3, 1.1.1.70
   H2O + NAD + 2-Propyn-1-al <-> 2 H+ + NADH + Propynoate  (cytosol)
   Genes: gnl_DSMZ_unitig_0_quiver_consensus_1029169_1030584 or gnl_DSMZ_unitig_0_quiver_consensus_1041506_1042924 or gnl_DSMZ_unitig_0_quiver_consensus_1611197_1609722 or gnl_DSMZ_unitig_0_quiver_consensus_2972428_2973930 or gnl_DSMZ_unitig_0_quiver_consensus_3159363_3157924
   KEGG R02940; MetaNetX MNXR107839

9. D-Glucuronolactone:NAD+ oxidoreductase, EC 1.2.1.3, 1.1.1.70
   2 H2O + NAD + Glucurone -> 3 H+ + NADH + D-Glucarate  (cytosol)
   Genes: gnl_DSMZ_unitig_0_quiver_consensus_1029169_1030584 or gnl_DSMZ_unitig_0_quiver_consensus_1041506_1042924 or gnl_DSMZ_unitig_0_quiver_consensus_1611197_1609722 or gnl_DSMZ_unitig_0_quiver_consensus_2972428_2973930 or gnl_DSMZ_unitig_0_quiver_consensus_3159363_3157924
   KEGG R02957; MetaNetX MNXR95753

10. 4-Trimethylammoniobutanal:NAD+ 1-oxidoreductase, EC 1.2.1.47
   H2O + NAD + 4-Trimethylammoniobutanal <-> 2 H+ + NADH + gamma-butyrobetaine  (cytosol)
   Genes: gnl_DSMZ_unitig_0_quiver_consensus_1029169_1030584 or gnl_DSMZ_unitig_0_quiver_consensus_1041464_1042942 or gnl_DSMZ_unitig_0_quiver_consensus_1611203_1609761 or gnl_DSMZ_unitig_0_quiver_consensus_2522823_2521333 or gnl_DSMZ_unitig_0_quiver_consensus_2972428_2973930 or gnl_DSMZ_unitig_0_quiver_consensus_3159330_3157921 or gnl_DSMZ_unitig_0_quiver_consensus_3275098_3273671
   KEGG R03283; MetaNetX MNXR108074

11. 3,4-Dihydroxyphenylacetaldehyde:NAD+ oxidoreductase, EC 1.2.1.29
   H2O + NAD + Protocatechuatealdehyde <-> 2 H+ + NADH + Homoprotocatechuate  (cytosol)
   Genes: gnl_DSMZ_unitig_0_quiver_consensus_1029169_1030602 or gnl_DSMZ_unitig_0_quiver_consensus_1041506_1042924 or gnl_DSMZ_unitig_0_quiver_consensus_1611197_1609722 or gnl_DSMZ_unitig_0_quiver_consensus_2522847_2521372 or gnl_DSMZ_unitig_0_quiver_consensus_2972428_2973930 or gnl_DSMZ_unitig_0_quiver_consensus_3159363_3157924
   KEGG R03300; MetaNetX MNXR94831

12. (S)-Methylmalonate semialdehyde:NAD+ oxidoreductase, EC 1.2.1.3, 1.1.1.70
   H2O + NAD + 3-Oxo-2-methylpropanoate <-> 2 H+ + NADH + Methylmalonate  (cytosol)
   Genes: gnl_DSMZ_unitig_0_quiver_consensus_1029169_1030584 or gnl_DSMZ_unitig_0_quiver_consensus_1041506_1042924 or gnl_DSMZ_unitig_0_quiver_consensus_1611197_1609722 or gnl_DSMZ_unitig_0_quiver_consensus_2972428_2973930 or gnl_DSMZ_unitig_0_quiver_consensus_3159363_3157924

13. Imidazole acetaldehyde:NAD+ oxidoreductase, EC 1.2.1.3, 1.1.1.70
   H2O + NAD + Imidazole acetaldehyde <-> 2 H+ + NADH + 4-Imidazoleacetate  (cytosol)
   Genes: gnl_DSMZ_unitig_0_quiver_consensus_1029169_1030584 or gnl_DSMZ_unitig_0_quiver_consensus_1041506_1042924 or gnl_DSMZ_unitig_0_quiver_consensus_1611197_1609722 or gnl_DSMZ_unitig_0_quiver_consensus_2972428_2973930 or gnl_DSMZ_unitig_0_quiver_consensus_3159363_3157924
   KEGG R04065; MetaNetX MNXR95745

14. 3alpha,7alpha-Dihydroxy-5beta-cholestan-26-al:NAD+ oxidoreductase, EC 1.2.1.3, 1.1.1.70
   H2O + NAD + 3alpha,7alpha-Dihydroxy-5beta-cholestan-26-al <-> 2 H+ + NADH + 3alpha,7alpha-Dihydroxy-5beta-cholestanate  (cytosol)
   Genes: gnl_DSMZ_unitig_0_quiver_consensus_1029169_1030584 or gnl_DSMZ_unitig_0_quiver_consensus_1041506_1042924 or gnl_DSMZ_unitig_0_quiver_consensus_1611197_1609722 or gnl_DSMZ_unitig_0_quiver_consensus_2972428_2973930 or gnl_DSMZ_unitig_0_quiver_consensus_3159363_3157924
   KEGG R04506; MetaNetX MNXR108934

15. 3,4-Dihydroxymandelaldehyde:NAD+ oxidoreductase, EC 1.2.1.5
   H2O + NAD + 3,4-Dihydroxymandelaldehyde <-> 2 H+ + NADH + Dihydroxymandelic acid  (cytosol)
   Genes: gnl_DSMZ_unitig_0_quiver_consensus_1029169_1030602 or gnl_DSMZ_unitig_0_quiver_consensus_1041506_1042924 or gnl_DSMZ_unitig_0_quiver_consensus_1611197_1609722 or gnl_DSMZ_unitig_0_quiver_consensus_2522847_2521372 or gnl_DSMZ_unitig_0_quiver_consensus_2972428_2973930 or gnl_DSMZ_unitig_0_quiver_consensus_3159363_3157924
   KEGG R04882; MetaNetX MNXR109188

16. 3-Methoxy-4-hydroxyphenylglycolaldehyde:NAD+ oxidoreductase, EC 1.2.1.5
   H2O + NAD + 3-Methoxy-4-hydroxyphenylglycolaldehyde <-> 2 H+ + NADH + Vanillylmandelic acid  (cytosol)
   Genes: gnl_DSMZ_unitig_0_quiver_consensus_1029169_1030602 or gnl_DSMZ_unitig_0_quiver_consensus_1041506_1042924 or gnl_DSMZ_unitig_0_quiver_consensus_1611197_1609722 or gnl_DSMZ_unitig_0_quiver_consensus_2522847_2521372 or gnl_DSMZ_unitig_0_quiver_consensus_2972428_2973930 or gnl_DSMZ_unitig_0_quiver_consensus_3159363_3157924
   KEGG R04891; MetaNetX MNXR109196

17. 5-Hydroxyindoleacetaldehyde:NAD+ oxidoreductase, EC 1.2.1.3, 1.1.1.70
   H2O + NAD + 5-Hydroxyindoleacetaldehyde <-> 2 H+ + NADH + 5-Hydroxyindoleacetate  (cytosol)
   Genes: gnl_DSMZ_unitig_0_quiver_consensus_1029169_1030584 or gnl_DSMZ_unitig_0_quiver_consensus_1041506_1042924 or gnl_DSMZ_unitig_0_quiver_consensus_1611197_1609722 or gnl_DSMZ_unitig_0_quiver_consensus_2972428_2973930 or gnl_DSMZ_unitig_0_quiver_consensus_3159363_3157924
   KEGG R04903; MetaNetX MNXR109205

18. N4-Acetylaminobutanal:NAD+ oxidoreductase, EC 1.2.1.3, 1.1.1.70
   H2O + NAD + N4-Acetylaminobutanal <-> 2 H+ + NADH + 4-Acetamidobutanoate  (cytosol)
   Genes: gnl_DSMZ_unitig_0_quiver_consensus_1029169_1030584 or gnl_DSMZ_unitig_0_quiver_consensus_1041506_1042924 or gnl_DSMZ_unitig_0_quiver_consensus_1611197_1609722 or gnl_DSMZ_unitig_0_quiver_consensus_2972428_2973930 or gnl_DSMZ_unitig_0_quiver_consensus_3159363_3157924
   KEGG R05050; MetaNetX MNXR101805

19. Chloroacetaldehyde:NAD+ oxidoreductase, EC 1.2.1.3, 1.1.1.70
   H2O + NAD + 2-Chloroethanal <-> 2 H+ + NADH + Chloroacetic acid  (cytosol)
   Genes: gnl_DSMZ_unitig_0_quiver_consensus_1029169_1030584 or gnl_DSMZ_unitig_0_quiver_consensus_1041506_1042924 or gnl_DSMZ_unitig_0_quiver_consensus_1611197_1609722 or gnl_DSMZ_unitig_0_quiver_consensus_2972428_2973930 or gnl_DSMZ_unitig_0_quiver_consensus_3159363_3157924
   KEGG R05286; MetaNetX MNXR109457

20. Aldehyde:NAD+ oxidoreductase, EC 1.2.1.3, 1.1.1.70
   H2O + NAD + Perillaldehyde <-> 2 H+ + NADH + Perillic acid  (cytosol)
   Genes: gnl_DSMZ_unitig_0_quiver_consensus_1029169_1030584 or gnl_DSMZ_unitig_0_quiver_consensus_1041506_1042924 or gnl_DSMZ_unitig_0_quiver_consensus_1611197_1609722 or gnl_DSMZ_unitig_0_quiver_consensus_2972428_2973930 or gnl_DSMZ_unitig_0_quiver_consensus_3159363_3157924
   KEGG R06366; MetaNetX MNXR110183

21. 1-octanal dehydrogenase (NAD+), EC 1.2.1.3, 1.1.1.70
   H2O + NAD + octanal <-> 2 H+ + NADH + octanoate  (cytosol)
   Genes: gnl_DSMZ_unitig_0_quiver_consensus_1029169_1030584 or gnl_DSMZ_unitig_0_quiver_consensus_1041506_1042924 or gnl_DSMZ_unitig_0_quiver_consensus_1611197_1609722 or gnl_DSMZ_unitig_0_quiver_consensus_2972428_2973930 or gnl_DSMZ_unitig_0_quiver_consensus_3159363_3157924
   MetaNetX MNXR95760

22. fatty aldehyde dehydrogenase, EC 1.2.1.3, 1.1.1.70
   H2O + NAD + 1-Octanal <-> 2 H+ + NADH + octanoate  (cytosol)
   Genes: gnl_DSMZ_unitig_0_quiver_consensus_1029169_1030584 or gnl_DSMZ_unitig_0_quiver_consensus_1041506_1042924 or gnl_DSMZ_unitig_0_quiver_consensus_1611197_1609722 or gnl_DSMZ_unitig_0_quiver_consensus_2972428_2973930 or gnl_DSMZ_unitig_0_quiver_consensus_3159363_3157924

23. 3-Butyn-1-al:NAD+ oxidoreductase, EC 1.2.1.3, 1.1.1.70
   H2O + NAD + 3-Butyn-1-al <-> 2 H+ + NADH + 3-Butynoate  (cytosol)
   Genes: gnl_DSMZ_unitig_0_quiver_consensus_1029169_1030584 or gnl_DSMZ_unitig_0_quiver_consensus_1041506_1042924 or gnl_DSMZ_unitig_0_quiver_consensus_1611197_1609722 or gnl_DSMZ_unitig_0_quiver_consensus_2972428_2973930 or gnl_DSMZ_unitig_0_quiver_consensus_3159363_3157924

Subsystem: alkane oxidation